Pathway: Carbon fixation pathways in prokaryotes - Delftia sp. HK171
KEGG pathway dhk00720
Organism: Delftia sp. HK171 (Prokaryotes > Bacteria > Betaproteobacteria > Delftia)
The steps and any description are KEGG's general ones. This genome's genes are matched to them by orthology.
Class: Metabolism > Energy metabolism

Carbon fixation is an important pathway for autotrophs living in various environments. Plants and cyanobacteria fix CO2 as organic compounds using solar energy mainly by the reductive pentose phosphate cycle (also called Calvin cycle, Calvin-Benson cycle, or Calvin-Benson-Bassham cycle). There are, at least, five additional carbon fixation pathways known to exist in autotrophic bacteria and archaea, which differ in reducing compounds, energy source, and oxygen sensitivity of enzymes. (i) The reductive citric acid cycle (Arnon-Buchanan cycle) is found in microaerophiles and anaerobes, such as green sulfur bacteria. In one complete turn of this cycle, four molecules of CO2 are fixed by the enzymes that are sensitive to oxygen, resulting in the production of one molecule of oxaloacetate, which is itself an intermediate of the cycle. (ii) The reductive acetyl-CoA pathway (Wood-Ljungdahl pathway) is found in strictly anaerobic bacteria and archaea (Proteobacteria, Planctomycetes, Spirochaetes, and Euryarchaeota), some of which are methane-forming. A bifunctional enzyme, carbon monoxide dehydrogenase/acetyl-CoA synthase, catalyzes the reactions from CO2 to CO and from CO2 to a methyl group, and then to generate acetyl-CoA. (iii) The 3-hydroxypropionate bicycle is found in some green non-sulphur bacteria of the family Chloroflexaceae. In one complete turn of this bicycle, three molecules of bicarbonate are converted into one molecule of pyruvate. In addition, this bicycle provides the secondary benefit of useful intermediates for biosynthesis: acetyl-CoA, glyoxylate, and succinyl-CoA. (iv) The hydroxypropionate-hydroxybutyrate cycle is found in aerobic Crenarchaeota, Acidianus, Metallosphaera, and Sulfolobales. Some of the intermediates and the carboxylation reactions are the same as in the 3-hydroxypropionate bicycle. One complete turn of this cycle generates two molecules of acetyl-CoA, one of which is reutilized in the the cycle and the other is removed for cell material biosynthesis. (v) The dicarboxylate-hydroxybutyrate cycle was named after its intermediates: succinate (a kind of dicarboxylate) and hydroxybutyrate. This cycle has been found only in Ignicoccus hospitals, a strictly anaerobic hyperthermophilic archaea. Recent genome study suggests that this cycle may exist in Desulfurococcales (to which Ignicoccus belongs) and Thermoproteales (a taxon close to the origin of archaea). The first half of the cycle, from acetyl-CoA to succinate-CoA, corresponds to the reductive citric acid cycle and the latter half of the cycle, from succinate-CoA to two molecules of acetyl-CoA, corresponds to the hydroxypropionate-hydroxybutyrate cycle.

## Phosphate acetyltransferase-acetate kinase pathway, acetyl-CoA => acetate (module M00579, complete in this genome)
Step 1: Acetyl-CoA <=> Acetyl phosphate. Acetyl-CoA + Orthophosphate <=> CoA + Acetyl phosphate (R00230, EC 2.3.1.8). Catalysed by phosphate acetyltransferase: BO996_03820.
Step 2: Acetyl phosphate <=> Acetate. ATP + Acetate <=> ADP + Acetyl phosphate (R00315, EC 2.7.2.1). Catalysed by acetate kinase: BO996_03815.

## Reductive citrate cycle (Arnon-Buchanan cycle) (module M00173, partly present)
Step 1: Acetyl-CoA => Pyruvate. Reaction R01196 or R10866. No gene is listed for this step.
Step 2: Pyruvate => Phosphoenolpyruvate. ATP + Pyruvate + H2O <=> AMP + Phosphoenolpyruvate + Orthophosphate (R00199, EC 2.7.9.2). Catalysed by pyruvate, water dikinase: BO996_23335.
Step 3: Phosphoenolpyruvate => Oxaloacetate. Orthophosphate + Oxaloacetate <=> H2O + Phosphoenolpyruvate + CO2 (R00345, EC 4.1.1.31). Catalysed by phosphoenolpyruvate carboxylase: BO996_10415.
Step 4: Oxaloacetate => (S)-Malate. (S)-Malate + NAD+ <=> Oxaloacetate + NADH + H+ (R00342, EC 1.1.1.37). Catalysed by malate dehydrogenase: BO996_11345.
Step 5: (S)-Malate <=> Fumarate. (S)-Malate <=> Fumarate + H2O (R01082, EC 4.2.1.2). Catalysed by fumarate hydratase, class I: BO996_12605; fumarate hydratase, class II: fumC (BO996_07220), BO996_12610.
Step 6: Fumarate <=> Succinate. Quinone + Succinate <=> Hydroquinone + Fumarate (R02164, EC 1.3.5.1). Catalysed by succinate dehydrogenase flavoprotein subunit: BO996_11325; succinate dehydrogenase iron-sulfur subunit: BO996_11320; succinate dehydrogenase cytochrome b subunit: BO996_11335; succinate dehydrogenase membrane anchor subunit: BO996_11330.
Step 7: Succinate => Succinyl-CoA. ATP + Succinate + CoA <=> ADP + Orthophosphate + Succinyl-CoA (R00405, EC 6.2.1.5). Catalysed by succinyl-CoA synthetase alpha subunit: BO996_04405; succinyl-CoA synthetase beta subunit: BO996_04410.
Step 8: Succinyl-CoA => 2-Oxoglutarate. Reaction R01197. No gene is listed for this step.
Step 9: 2-Oxoglutarate => Isocitrate. Isocitrate + NADP+ <=> 2-Oxoglutarate + CO2 + NADPH + H+ (R00267, EC 1.1.1.42). Catalysed by isocitrate dehydrogenase: BO996_16540, BO996_16620.
Step 10: Isocitrate => cis-Aconitate. Isocitrate <=> cis-Aconitate + H2O (R01900, EC 4.2.1.3). Catalysed by aconitate hydratase 2 / 2-methylisocitrate dehydratase: BO996_11365; aconitate hydratase A / 2-methylisocitrate dehydratase: BO996_20635.
Step 11: cis-Aconitate => Citrate. Citrate <=> cis-Aconitate + H2O (R01325, EC 4.2.1.3). Catalysed by aconitate hydratase 2 / 2-methylisocitrate dehydratase: BO996_11365; aconitate hydratase A / 2-methylisocitrate dehydratase: BO996_20635.
Step 12: Citrate => (3S)-Citryl-CoA. Reaction R01322. No gene is listed for this step.
Step 13: (3S)-Citryl-CoA => Oxaloacetate + Acetyl-CoA. Reaction R00354. No gene is listed for this step.

## Further reactions
* Acetyl-CoA => Malonyl-CoA. ATP + Acetyl-CoA + HCO3- <=> ADP + Orthophosphate + Malonyl-CoA (R00742, EC 6.4.1.2). Catalysed by acetyl-CoA carboxylase, biotin carboxylase subunit: BO996_02955, BO996_05570, BO996_07515; acetyl-CoA carboxylase carboxyl transferase subunit alpha: BO996_11745; acetyl-CoA carboxylase carboxyl transferase subunit beta: BO996_24225; acetyl-CoA carboxylase biotin carboxyl carrier protein: BO996_02960, BO996_07510.
* (R)-Methylmalonyl-CoA <=> Succinyl-CoA (R00833, EC 5.4.99.2). Catalysed by methylmalonyl-CoA mutase: BO996_17055.
* 3-Methylfumaryl-CoA => (3S)-Citramalyl-CoA. 3-Methylfumaryl-CoA + H2O <=> (3S)-Citramalyl-CoA (R09282, EC 4.2.1.153). Catalysed by 3-methylfumaryl-CoA hydratase: BO996_02000.
* Acetoacetyl-CoA => Acetyl-CoA. 2 Acetyl-CoA <=> CoA + Acetoacetyl-CoA (R00238, EC 2.3.1.9). Catalysed by acetyl-CoA C-acetyltransferase: BO996_02025, BO996_02870, BO996_16290, BO996_20880, BO996_28120.
* 10-Formyltetrahydrofolate => 5,10-Methenyltetrahydrofolate. 5,10-Methenyltetrahydrofolate + H2O <=> 10-Formyltetrahydrofolate + H+ (R01655, EC 3.5.4.9). Catalysed by methylenetetrahydrofolate dehydrogenase (NADP+) / methenyltetrahydrofolate cyclohydrolase: BO996_18200.
* 5,10-Methenyltetrahydrofolate => 5,10-Methylenetetrahydrofolate. 5,10-Methylenetetrahydrofolate + NADP+ <=> 5,10-Methenyltetrahydrofolate + NADPH (R01220, EC 1.5.1.5). Catalysed by methylenetetrahydrofolate dehydrogenase (NADP+) / methenyltetrahydrofolate cyclohydrolase: BO996_18200.
* 5,10-Methylenetetrahydrofolate => 5-Methyltetrahydrofolate. 5-Methyltetrahydrofolate + NAD+ <=> 5,10-Methylenetetrahydrofolate + NADH + H+ (R07168, EC 1.5.1.54). Catalysed by methylenetetrahydrofolate reductase (NADH): BO996_27785.
* Acetate => Acetyl-CoA. ATP + Acetate + CoA <=> AMP + Diphosphate + Acetyl-CoA (R00235, EC 6.2.1.1). Catalysed by acetyl-CoA synthetase: BO996_08310, BO996_12685.

## Modules complete in this genome
* Phosphate acetyltransferase-acetate kinase pathway, acetyl-CoA => acetate (M00579)
